A KEGG organism pathway
Organism: Leclercia sp. LSNIH3 (Prokaryotes > Bacteria > Enterobacteria > Leclercia)
Projected from a reference pathway through KEGG orthologs, so not all of it need apply to this organism.

Reactions:
(5S,6S)-6-Amino-5-hydroxycyclohexa-1,3-diene-1-carboxylate <=> (1R,6S)-6-Amino-5-oxocyclohex-2-ene-1-carboxylate (R09707, EC 5.3.3.17). Catalysed by trans-2,3-dihydro-3-hydroxyanthranilate isomerase: C3F35_22715.
Chorismate => Anthranilate. Chorismate + L-Glutamine <=> Anthranilate + Pyruvate + L-Glutamate (R00986, EC 4.1.3.27). Catalysed by anthranilate synthase component I: C3F35_21750.

This pathway is Phenazine biosynthesis - Leclercia sp. LSNIH3.
KEGG pathway leh00405
Class: Metabolism > Biosynthesis of other secondary metabolites
